Cardiolipin Biosynthesis CL(14:1(11Z)/22:0/14:1(11Z)/22:0) (PW010333)

Organism: Saccharomyces cerevisiae S288C
Source: YMDB

Proteins:
Probable 1-acyl-sn-glycerol-3-phosphate acyltransferase (SLC1, YDL052C, P33333); Glycerol-3-phosphate O-acyltransferase 1 (GPT1, YBL011W, P32784); Glycerol-3-phosphate O-acyltransferase 2 (GPT2, YKR067W, P36148); Lysophospholipid acyltransferase (ALE1, YOR175C, Q08548); CDP-diacylglycerol--glycerol-3-phosphate 3-phosphatidyltransferase (PGS1, YCL004W, P25578); Phosphatidate cytidylyltransferase (CDS1, YBR029C, P38221); Cardiolipin synthase (CRD1, YDL142C, Q07560); Lipase 5 (TGL5, YOR081C, Q12043); Lipase 4 (TGL4, YKR089C, P36165); Phosphatidylglycerophosphatase GEP4, mitochondrial (GEP4, YHR100C, P38812); Taz1p (N1NWI7); Cld1p (N1P9W4); Mitochondrial distribution and morphology protein 35 (MDM35, YKL053C-A, O60200); Mitochondrial distribution and morphology protein 10 (MDM10, YAL010C, P18409); Maintenance of mitochondrial morphology protein 1 (MMM1, YLL006W, P41800); Mitochondrial distribution and morphology protein 34 (MDM34, YGL219C, P53083); Phosphatidate cytidylyltransferase, mitochondrial (TAM41, YGR046W, P53230); Protein UPS1, mitochondrial (UPS1, YLR193C, Q05776); Lysophosphatidic acid:oleoyl-CoA acyltransferase 1 (LOA1, YPR139C, Q06508); Mitochondrial distribution and morphology protein 12 (MDM12, YOL009C, Q92328)

Metabolites:
Coenzyme A; Glycerol 3-phosphate; Pyrophosphate; LPA(16:0/0:0); Cytidine triphosphate; Palmityl-CoA; Dihydroxyacetone phosphate; Cytidine monophosphate; NADPH; NADP; hexadec-2-enoyl-CoA; palmitoyl-CoA; hydron; water; phosphate; PA(16:0/16:1(9Z)); CL(14:1(11Z)/22:0/14:1(11Z)/22:0); 1-MLCL(0:0/16:0/16:0/16:0); 2-MLCL(16:0/16:0/16:0/0:0); CDP-DG(14:1(11Z)/22:0); PA(14:1(11Z)/22:0); PGP(14:1(11Z)/22:0); PG(14:1(11Z)/22:0); Glycerone phosphate

Reactions of these enzymes among the pathway's metabolites:
1. PA(14:1(11Z)/22:0) + Hydrogen Ion + Cytidine triphosphate => Pyrophosphate + CDP-DG(14:1(11Z)/22:0); enzyme: Phosphatidate cytidylyltransferase (CDS1), Phosphatidate cytidylyltransferase, mitochondrial (TAM41)
2. CDP-DG(14:1(11Z)/22:0) + Glycerol 3-phosphate => PGP(14:1(11Z)/22:0) + Hydrogen Ion + Cytidine monophosphate; enzyme: CDP-diacylglycerol--glycerol-3-phosphate 3-phosphatidyltransferase (PGS1)
3. PGP(14:1(11Z)/22:0) + Water => Phosphate + PG(14:1(11Z)/22:0); enzyme: Phosphatidylglycerophosphatase GEP4, mitochondrial (GEP4)
4. PG(14:1(11Z)/22:0) + CDP-DG(14:1(11Z)/22:0) => Cytidine monophosphate + Hydrogen Ion + CL(14:1(11Z)/22:0/14:1(11Z)/22:0); enzyme: Cardiolipin synthase (CRD1)
5. CL(14:1(11Z)/22:0/14:1(11Z)/22:0) => 1-MLCL(0:0/16:0/16:0/16:0); enzyme: Cld1p (N1P9W4)
6. 2-MLCL(16:0/16:0/16:0/0:0) => CL(14:1(11Z)/22:0/14:1(11Z)/22:0); enzyme: Taz1p (N1NWI7)